One subsystem of SRR9275357.asm1 (Gibbons-Lab/2021_microbiome_course_data), a genome-scale metabolic model of an organism or community that the file does not name: 13 reactions and 15 genes.
The model file names no subsystems; reactions are grouped by the subsystem or pathway that their identifiers have in BiGG, VMH, KEGG or MetaCyc, so a group may be only a fragment of its pathway.

1. Acetate kinase, EC 2.7.2.1, 2.7.2.15
   Acetate + ATP <=> Acetyl phosphate + ADP  (cytosol)
   Genes: k141_16_21 or k141_1_11

2. Phosphotransacetylase, EC 2.3.1.8
   Acetyl-CoA + Phosphate <=> Acetyl phosphate + CoA  (cytosol)
   Genes: k141_1_12

3. Alcohol dehydrogenase (L-lactaldehyde), EC 1.1.1.21, 1.1.1.6, 1.1.1.78
   L-Lactaldehyde + NAD+ <=> H+ + Methylglyoxal + NADH  (cytosol)
   Genes: k141_16_29 or k141_46_1

4. PANO
   H2O + Methylglyoxal + NAD+ => 2 H+ + NADH + Pyruvate  (cytosol)
   Genes: k141_16_41

5. D3AIBT
   D-3-Amino-isobutanoate + Pyruvate <=> 2-Methyl-3-oxopropanoate + L-Alanine  (cytosol)

6. Pyruvate formate lyase, EC 2.3.1.54
   CoA + Pyruvate => Acetyl-CoA + Formate  (cytosol)
   Genes: k141_1_37 or (k141_1_37 and k141_1_38)

7. Acetaldehyde dehydrogenase (acetylating), EC 1.2.1.10
   Acetaldehyde + CoA + NAD+ <=> Acetyl-CoA + H+ + NADH  (cytosol)
   Genes: k141_46_5 or k141_51_9

8. Aldose reductase (acetol)
   Acetol cytosol + H+ + NADPH => (S)-Propane-1,2-diol + NADP+  (cytosol)
   Genes: k141_46_5 or k141_4_38

9. D-Lactaldehyde NAD+ oxidoreductase (glutathione-formylating)
   Reduced glutathione + D-Lactaldehyde + NAD+ <=> H+ + (R)-S-Lactoylglutathione + NADH  (cytosol)
   Genes: k141_46_1

10. Lactate racemase, EC 5.1.2.1
   L-Lactate <=> D-Lactate  (cytosol)
   Genes: k141_4_22

11. Sodium transport out via ABC system, EC 3.6.3.15, 3.6.3.7
   ATP [cytosol] + H2O [cytosol] + Sodium [cytosol] => ADP [cytosol] + H+ [cytosol] + Sodium [extracellular space] + Phosphate [cytosol]
   Genes: k141_57_16

12. Alcohol dehydrogenase  reverse rxn  acetaldehyde   ethanol, EC 1.1.1.1, 1.1.1.71
   Acetaldehyde + H+ + NADH <=> Ethanol + NAD+  (cytosol)
   Genes: k141_16_5 or k141_33_21 or k141_46_1

13. Alcohol dehydrogenase (ethanol), EC 1.1.1.1, 1.1.1.71
   Ethanol + NAD+ <=> Acetaldehyde + H+ + NADH  (cytosol)
   Genes: k141_16_5 or k141_33_21 or k141_46_1 or k141_46_5 or k141_51_9

Genes: k141_46_5, k141_51_9, k141_16_21, k141_1_11, k141_16_29, k141_46_1, k141_16_5, k141_33_21, k141_4_38, k141_4_22, k141_57_16, k141_16_41, k141_1_37, k141_1_38, k141_1_12

Subsystem: Pyruvate metabolism